A KEGG organism pathway
Organism: Alteromonas mediterranea UM4b (Prokaryotes > Bacteria > other Gammaproteobacteria > Alteromonas) (part 3 of 8)
Genes are placed on KEGG's reference pathway by orthology. The organism may not use every step.

[Reaction sequence 20]
4) L-Homoserine <=> O-Phospho-L-homoserine. ATP + L-Homoserine <=> ADP + O-Phospho-L-homoserine (R01771, EC 2.7.1.39). Catalysed by homoserine kinase: I636_14815.
5) O-Phospho-L-homoserine <=> L-Threonine. O-Phospho-L-homoserine + H2O <=> L-Threonine + Orthophosphate (R01466, EC 4.2.3.1). Catalysed by threonine synthase: I636_14810.

[Reaction sequence 21]
1) IMP <=> Xanthosine 5'-phosphate. IMP + NAD+ + H2O <=> Xanthosine 5'-phosphate + NADH + H+ (R01130, EC 1.1.1.205). Catalysed by IMP dehydrogenase: I636_13315.
2) Xanthosine 5'-phosphate <=> GMP. ATP + Xanthosine 5'-phosphate + Ammonia <=> AMP + Diphosphate + GMP (R01230, EC 6.3.5.2). Catalysed by GMP synthase (glutamine-hydrolysing): guaA (I636_13310). Alternatively: ATP + Xanthosine 5'-phosphate + L-Glutamine + H2O <=> AMP + Diphosphate + GMP + L-Glutamate (R01231, EC 6.3.5.2). Catalysed by GMP synthase (glutamine-hydrolysing): guaA.
3) GMP <=> GDP. ATP + GMP <=> ADP + GDP (R00332, EC 2.7.4.8). Catalysed by guanylate kinase: I636_00700.
4) GDP <=> GTP. ATP + GDP <=> ADP + GTP (R00330, EC 2.7.4.6). Catalysed by nucleoside-diphosphate kinase: I636_13375.

[Reaction sequence 22]
1) UMP <=> UDP. ATP + UMP <=> ADP + UDP (R00158, EC 2.7.4.22). Catalysed by uridylate kinase: pyrH (I636_04835).
2) UDP <=> UTP. ATP + UDP <=> ADP + UTP (R00156, EC 2.7.4.6). Catalysed by nucleoside-diphosphate kinase: I636_13375.
3) UTP <=> CTP. ATP + UTP + Ammonia <=> ADP + Orthophosphate + CTP (R00571, EC 6.3.4.2). Catalysed by CTP synthase: pyrG (I636_04580). Alternatively: ATP + UTP + L-Glutamine + H2O <=> ADP + Orthophosphate + CTP + L-Glutamate (R00573, EC 6.3.4.2). Catalysed by CTP synthase: pyrG.
4) CTP <=> CDP. ATP + CDP <=> ADP + CTP (R00570, EC 2.7.4.6). Catalysed by nucleoside-diphosphate kinase: I636_13375.

[Reaction sequence 23]
1) beta-D-Glucose 6-phosphate <=> D-Glucono-1,5-lactone 6-phosphate. beta-D-Glucose 6-phosphate + NADP+ <=> D-Glucono-1,5-lactone 6-phosphate + NADPH + H+ (R02736, EC 1.1.1.363, 1.1.1.49). Catalysed by glucose-6-phosphate 1-dehydrogenase: I636_11745, I636_11820. Alternatively: beta-D-Glucose 6-phosphate + NAD+ <=> D-Glucono-1,5-lactone 6-phosphate + NADH + H+ (R10907, EC 1.1.1.363). Catalysed by glucose-6-phosphate 1-dehydrogenase: I636_11745, I636_11820.
2) D-Glucono-1,5-lactone 6-phosphate <=> 6-Phospho-D-gluconate. D-Glucono-1,5-lactone 6-phosphate + H2O <=> 6-Phospho-D-gluconate (R02035, EC 3.1.1.31). Catalysed by 6-phosphogluconolactonase: I636_11740, I636_11815.
3) 6-Phospho-D-gluconate <=> D-Ribulose 5-phosphate. 6-Phospho-D-gluconate + NADP+ <=> D-Ribulose 5-phosphate + CO2 + NADPH + H+ (R01528, EC 1.1.1.44). Catalysed by 6-phosphogluconate dehydrogenase: I636_11695. Alternatively: 6-Phospho-D-gluconate + NAD+ <=> D-Ribulose 5-phosphate + CO2 + NADH + H+ (R10221, EC 1.1.1.343). Catalysed by 6-phosphogluconate dehydrogenase: I636_11695.

[Reaction sequence 24]
1) L-Aspartate <=> Iminoaspartate. L-Aspartate + Oxygen <=> Iminoaspartate + Hydrogen peroxide (R00481, EC 1.4.3.16). Catalysed by L-aspartate oxidase: I636_13075.
2) Iminoaspartate <=> Quinolinate. Quinolinate + 2 H2O + Orthophosphate <=> Iminoaspartate + Glycerone phosphate (R04292, EC 2.5.1.72). Catalysed by quinolinate synthase: I636_07040.
3) Quinolinate <=> Nicotinate D-ribonucleotide. Nicotinate D-ribonucleotide + Diphosphate + CO2 <=> Quinolinate + 5-Phospho-alpha-D-ribose 1-diphosphate (R03348, EC 2.4.2.19). Catalysed by nicotinate-nucleotide pyrophosphorylase (carboxylating): I636_14430.
4) Nicotinate D-ribonucleotide <=> Deamino-NAD+. ATP + Nicotinate D-ribonucleotide <=> Diphosphate + Deamino-NAD+ (R03005, EC 2.7.7.18). Catalysed by nicotinate-nucleotide adenylyltransferase: I636_09455.
5) Deamino-NAD+ <=> NAD+. ATP + Deamino-NAD+ + Ammonia <=> AMP + Diphosphate + NAD+ (R00189, EC 6.3.1.5). Catalysed by NAD+ synthase: nadE (I636_13110).

[Reaction sequence 25]
1) Pantothenate <=> D-4'-Phosphopantothenate. ATP + Pantothenate <=> ADP + D-4'-Phosphopantothenate (R03018, EC 2.7.1.33). Catalysed by type III pantothenate kinase: I636_16785.
2) D-4'-Phosphopantothenate <=> (R)-4'-Phosphopantothenoyl-L-cysteine. CTP + D-4'-Phosphopantothenate + L-Cysteine <=> CMP + Diphosphate + (R)-4'-Phosphopantothenoyl-L-cysteine (R04231, EC 6.3.2.5). Catalysed by phosphopantothenoylcysteine decarboxylase / phosphopantothenate---cysteine ligase: I636_00225.
3) (R)-4'-Phosphopantothenoyl-L-cysteine <=> Pantetheine 4'-phosphate. (R)-4'-Phosphopantothenoyl-L-cysteine <=> Pantetheine 4'-phosphate + CO2 (R03269, EC 4.1.1.36). Catalysed by phosphopantothenoylcysteine decarboxylase / phosphopantothenate---cysteine ligase: I636_00225.
4) Pantetheine 4'-phosphate <=> Dephospho-CoA. ATP + Pantetheine 4'-phosphate <=> Diphosphate + Dephospho-CoA (R03035, EC 2.7.7.3). Catalysed by pantetheine-phosphate adenylyltransferase: coaD (I636_00275).
5) Dephospho-CoA <=> CoA. ATP + Dephospho-CoA <=> ADP + CoA (R00130, EC 2.7.1.24). Catalysed by dephospho-CoA kinase: coaE (I636_14450).

[Reaction sequence 26]
1) Pimeloyl-[acyl-carrier protein] <=> 8-Amino-7-oxononanoate. Pimeloyl-[acyl-carrier protein] + L-Alanine <=> 8-Amino-7-oxononanoate + Acyl-carrier protein + CO2 (R10124, EC 2.3.1.47). Catalysed by 8-amino-7-oxononanoate synthase: I636_07250.
2) New starting compound: Pimeloyl-CoA <=> 8-Amino-7-oxononanoate. Pimeloyl-CoA + L-Alanine <=> 8-Amino-7-oxononanoate + CoA + CO2 (R03210, EC 2.3.1.47). Catalysed by 8-amino-7-oxononanoate synthase: I636_07250.
3) 8-Amino-7-oxononanoate <=> 7,8-Diaminononanoate. S-Adenosyl-L-methionine + 8-Amino-7-oxononanoate <=> S-Adenosyl-4-methylthio-2-oxobutanoate + 7,8-Diaminononanoate (R03231, EC 2.6.1.62). Catalysed by adenosylmethionine---8-amino-7-oxononanoate aminotransferase: I636_07240.
4) 7,8-Diaminononanoate <=> Dethiobiotin. ATP + 7,8-Diaminononanoate + CO2 <=> ADP + Orthophosphate + Dethiobiotin (R03182, EC 6.3.3.3). Catalysed by dethiobiotin synthetase: I636_07260.
5) Dethiobiotin <=> Biotin. Dethiobiotin + Sulfur donor + 2 S-Adenosyl-L-methionine + 2 e- + 2 H+ <=> Biotin + 2 L-Methionine + 2 5'-Deoxyadenosine (R01078, EC 2.8.1.6). Catalysed by biotin synthase: I636_07245.

[Reaction sequence 27]
1) GTP <=> (8S)-3',8-Cyclo-7,8-dihydroguanosine 5'-triphosphate. GTP + S-Adenosyl-L-methionine + Reduced acceptor <=> (8S)-3',8-Cyclo-7,8-dihydroguanosine 5'-triphosphate + 5'-Deoxyadenosine + L-Methionine + Acceptor (R09394, EC 4.1.99.22). Catalysed by GTP 3',8-cyclase: moaA (I636_07305).
2) (8S)-3',8-Cyclo-7,8-dihydroguanosine 5'-triphosphate <=> Precursor Z. (8S)-3',8-Cyclo-7,8-dihydroguanosine 5'-triphosphate + H2O <=> Precursor Z + Diphosphate (R11372, EC 4.6.1.17). Catalysed by cyclic pyranopterin monophosphate synthase: I636_11395.
3) Precursor Z <=> Molybdopterin. Precursor Z + 2 Thiocarboxy-[sulfur-carrier protein] <=> Molybdopterin + 2 Sulfur-carrier protein (R09395, EC 2.8.1.12). Catalysed by molybdopterin synthase catalytic subunit: I636_11385.
4) Molybdopterin <=> Adenylated molybdopterin. ATP + Molybdopterin <=> Diphosphate + Adenylated molybdopterin (R09726, EC 2.7.7.75). Catalysed by molybdopterin adenylyltransferase: I636_11400.
5) Adenylated molybdopterin <=> Molybdoenzyme molybdenum cofactor. Adenylated molybdopterin + Molybdate <=> Molybdoenzyme molybdenum cofactor + AMP + H2O (R09735, EC 2.10.1.1). Catalysed by molybdopterin molybdotransferase: I636_10885.

[Reaction sequence 28]
1) Uracil <=> (Z)-3-Ureidoacrylate peracid. Uracil + Reduced FMN + Oxygen <=> (Z)-3-Ureidoacrylate peracid + FMN (R09936, EC 1.14.99.46). Catalysed by pyrimidine oxygenase: I636_16515; flavin reductase: I636_16490.
2) (Z)-3-Ureidoacrylate peracid <=> (Z)-3-Peroxyaminoacrylate. (Z)-3-Ureidoacrylate peracid + H2O <=> (Z)-3-Peroxyaminoacrylate + Carbamate (R09947, EC 3.5.1.110). Catalysed by ureidoacrylate peracid hydrolase: I636_16510.
3) (Z)-3-Peroxyaminoacrylate <=> Aminoacrylate (R09982). Catalysed by aminoacrylate peracid reductase: I636_16505.
4) Aminoacrylate <=> 3-Oxopropanoate. Aminoacrylate + H2O <=> 3-Oxopropanoate + Ammonia (R09983, EC 3.5.1.-). Catalysed by aminoacrylate hydrolase: I636_16500.
5) 3-Oxopropanoate <=> 3-Hydroxypropanoate. 3-Hydroxypropanoate + NADP+ <=> 3-Oxopropanoate + NADPH + H+ (R09289, EC 1.1.1.-). Catalysed by 3-hydroxypropanoate dehydrogenase: I636_16495.

[Reaction sequence 29]
1) IMP <=> N6-(1,2-Dicarboxyethyl)-AMP. GTP + IMP + L-Aspartate <=> GDP + Orthophosphate + N6-(1,2-Dicarboxyethyl)-AMP (R01135, EC 6.3.4.4). Catalysed by adenylosuccinate synthase: I636_02685.
2) N6-(1,2-Dicarboxyethyl)-AMP <=> AMP. N6-(1,2-Dicarboxyethyl)-AMP <=> Fumarate + AMP (R01083, EC 4.3.2.2). Catalysed by adenylosuccinate lyase: I636_09310.
3) AMP <=> ADP. ATP + AMP <=> 2 ADP (R00127, EC 2.7.4.3). Catalysed by adenylate kinase: I636_12755.
4) ADP <=> ATP. ATP + NDP <=> ADP + Nucleoside triphosphate (R00331, EC 2.7.4.6). Catalysed by nucleoside-diphosphate kinase: I636_13375.

[Reaction sequence 30]
1) D-Ribulose 5-phosphate <=> D-Arabinose 5-phosphate. D-Arabinose 5-phosphate <=> D-Ribulose 5-phosphate (R01530, EC 5.3.1.13). Catalysed by arabinose-5-phosphate isomerase: I636_03920.
2) D-Arabinose 5-phosphate <=> 3-Deoxy-D-manno-octulosonate 8-phosphate. 3-Deoxy-D-manno-octulosonate 8-phosphate + Orthophosphate <=> Phosphoenolpyruvate + D-Arabinose 5-phosphate + H2O (R03254, EC 2.5.1.55). Catalysed by 2-dehydro-3-deoxyphosphooctonate aldolase (KDO 8-P synthase): I636_07835.
3) 3-Deoxy-D-manno-octulosonate 8-phosphate <=> 3-Deoxy-D-manno-octulosonate. 3-Deoxy-D-manno-octulosonate 8-phosphate + H2O <=> 3-Deoxy-D-manno-octulosonate + Orthophosphate (R03350, EC 3.1.3.45). Catalysed by 3-deoxy-D-manno-octulosonate 8-phosphate phosphatase (KDO 8-P phosphatase): I636_03915.
4) 3-Deoxy-D-manno-octulosonate <=> CMP-3-deoxy-D-manno-octulosonate. CTP + 3-Deoxy-D-manno-octulosonate <=> Diphosphate + CMP-3-deoxy-D-manno-octulosonate (R03351, EC 2.7.7.38). Catalysed by 3-deoxy-manno-octulosonate cytidylyltransferase (CMP-KDO synthetase): I636_09825.

[Reaction sequence 31 (genes listed for only part of it)]
1) L-Histidine <=> Urocanate. L-Histidine <=> Urocanate + Ammonia (R01168, EC 4.3.1.3). Catalysed by histidine ammonia-lyase: I636_04245.
2) Urocanate <=> 4-Imidazolone-5-propanoate. 4-Imidazolone-5-propanoate <=> Urocanate + H2O (R02914, EC 4.2.1.49). Catalysed by urocanate hydratase: I636_04240.
3) 4-Imidazolone-5-propanoate <=> N-Formimino-L-glutamate. 4-Imidazolone-5-propanoate + H2O <=> N-Formimino-L-glutamate (R02288, EC 3.5.2.7). Catalysed by imidazolonepropionase: I636_04230.
4) N-Formimino-L-glutamate <=> N-Formyl-L-glutamate. Reaction R02286. No gene is listed for this step.
5) N-Formyl-L-glutamate <=> L-Glutamate. Reaction R00525. No gene is listed for this step.
* Alternative to steps 4-5: N-Formimino-L-glutamate <=> L-Glutamate. N-Formimino-L-glutamate + H2O <=> L-Glutamate + Formamide (R02285, EC 3.5.3.8). Catalysed by formiminoglutamase: I636_04225.

[Reaction sequence 32]
1) beta-D-Glucose 6-phosphate <=> D-Glucono-1,5-lactone 6-phosphate. Reaction R02736 (I636_11745, I636_11820), as in step 1 of reaction sequence 23.
2) D-Glucono-1,5-lactone 6-phosphate <=> 6-Phospho-D-gluconate. Reaction R02035 (I636_11740, I636_11815), as in step 2 of reaction sequence 23.
3) 6-Phospho-D-gluconate <=> 2-Dehydro-3-deoxy-6-phospho-D-gluconate. 6-Phospho-D-gluconate <=> 2-Dehydro-3-deoxy-6-phospho-D-gluconate + H2O (R02036, EC 4.2.1.12). Catalysed by phosphogluconate dehydratase: I636_11735, I636_11810.
4) 2-Dehydro-3-deoxy-6-phospho-D-gluconate <=> D-Glyceraldehyde 3-phosphate + Pyruvate (R05605, EC 4.1.2.14). Catalysed by 2-dehydro-3-deoxyphosphogluconate aldolase / (4S)-4-hydroxy-2-oxoglutarate aldolase: I636_11725, I636_11800.

[Reaction sequence 33]
1) Sulfate <=> Adenylyl sulfate. ATP + Sulfate <=> Diphosphate + Adenylyl sulfate (R00529, EC 2.7.7.4). Catalysed by sulfate adenylyltransferase subunit 1: I636_06625, I636_06670; sulfate adenylyltransferase subunit 2: I636_06640, I636_06685.
2) Adenylyl sulfate <=> 3'-Phosphoadenylyl sulfate. ATP + Adenylyl sulfate <=> ADP + 3'-Phosphoadenylyl sulfate (R00509, EC 2.7.1.25). Catalysed by adenylylsulfate kinase: I636_06635, I636_06680.
3) 3'-Phosphoadenylyl sulfate <=> Sulfite. Thioredoxin + 3'-Phosphoadenylyl sulfate <=> Thioredoxin disulfide + Sulfite + Adenosine 3',5'-bisphosphate (R02021, EC 1.8.4.8). Catalysed by phosphoadenosine phosphosulfate reductase: I636_16185.
4) Sulfite <=> Hydrogen sulfide. Hydrogen sulfide + 3 NADP+ + 3 H2O <=> Sulfite + 3 NADPH + 3 H+ (R00858, EC 1.8.1.2). Catalysed by sulfite reductase (NADPH) flavoprotein alpha-component: I636_16195; sulfite reductase (NADPH) hemoprotein beta-component: I636_16190.

[Reaction sequence 34]
1) D-Galactose <=> alpha-D-Galactose (R10619, EC 5.1.3.3). Catalysed by aldose 1-epimerase: I636_01085, I636_18925.
2) alpha-D-Galactose <=> alpha-D-Galactose 1-phosphate. ATP + alpha-D-Galactose <=> ADP + alpha-D-Galactose 1-phosphate (R01092, EC 2.7.1.6). Catalysed by galactokinase: I636_01095.
3) alpha-D-Galactose 1-phosphate + UDP-glucose <=> UDP-alpha-D-galactose + D-Glucose 1-phosphate. UDP-glucose + alpha-D-Galactose 1-phosphate <=> D-Glucose 1-phosphate + UDP-alpha-D-galactose (R00955, EC 2.7.7.12). Catalysed by UDPglucose--hexose-1-phosphate uridylyltransferase: I636_01090.
4) UDP-alpha-D-galactose <=> UDP-glucose. UDP-glucose <=> UDP-alpha-D-galactose (R00291, EC 5.1.3.2). Catalysed by UDP-glucose 4-epimerase: I636_01120, I636_04670.

[Reaction sequence 35]
1) 3-Methyl-2-oxobutanoic acid + Acetyl-CoA <=> alpha-Isopropylmalate. alpha-Isopropylmalate + CoA <=> Acetyl-CoA + 3-Methyl-2-oxobutanoic acid + H2O (R01213, EC 2.3.3.13). Catalysed by 2-isopropylmalate synthase: I636_04565.
2) alpha-Isopropylmalate => (2R,3S)-3-Isopropylmalate. alpha-Isopropylmalate <=> 2-Isopropylmaleate + H2O (R03968, EC 4.2.1.33). Catalysed by 3-isopropylmalate/(R)-2-methylmalate dehydratase large subunit: I636_04555; 3-isopropylmalate/(R)-2-methylmalate dehydratase small subunit: leuD (I636_04550). Then: (2R,3S)-3-Isopropylmalate <=> 2-Isopropylmaleate + H2O (R04001, EC 4.2.1.33). Catalysed by 3-isopropylmalate/(R)-2-methylmalate dehydratase large subunit: I636_04555; 3-isopropylmalate/(R)-2-methylmalate dehydratase small subunit: leuD.
3) (2R,3S)-3-Isopropylmalate <=> 4-Methyl-2-oxopentanoate. (2R,3S)-3-Isopropylmalate + NAD+ <=> (2S)-2-Isopropyl-3-oxosuccinate + NADH + H+ (R04426, EC 1.1.1.85). Catalysed by 3-isopropylmalate dehydrogenase: I636_04560. Then: 4-Methyl-2-oxopentanoate + CO2 <=> (2S)-2-Isopropyl-3-oxosuccinate (R01652). Non-enzymatic.

[Reaction sequence 36 (genes listed for only part of it)]
1) Acetyl-CoA <=> Malonyl-CoA. ATP + Acetyl-CoA + HCO3- <=> ADP + Orthophosphate + Malonyl-CoA (R00742, EC 6.4.1.2). Catalysed by acetyl-CoA carboxylase, biotin carboxylase subunit: I636_18520; acetyl-CoA carboxylase carboxyl transferase subunit alpha: I636_04900; acetyl-CoA carboxylase carboxyl transferase subunit beta: I636_12270; acetyl-CoA carboxylase biotin carboxyl carrier protein: I636_18515.
2) Malonyl-CoA <=> Malonyl-[acyl-carrier protein]. Malonyl-CoA + Acyl-carrier protein <=> CoA + Malonyl-[acyl-carrier protein] (R01626, EC 2.3.1.39). Catalysed by [acyl-carrier-protein] S-malonyltransferase: I636_08810.
3) From the substrate of step 1: Acetyl-CoA <=> Acetyl-[acyl-carrier protein]. Reaction R01624. No gene is listed for this step.
4) Acetyl-[acyl-carrier protein] + Malonyl-[acyl-carrier protein] <=> Acetoacetyl-[acp]. Reaction R04355 (I636_12320, I636_08825), as in step 1 of reaction sequence 1.
* Alternative to steps 3-4: Acetyl-CoA + Malonyl-[acyl-carrier protein] <=> Acetoacetyl-[acp]. Acetyl-CoA + Malonyl-[acyl-carrier protein] <=> Acetoacetyl-[acp] + CoA + CO2 (R10707, EC 2.3.1.180). Catalysed by 3-oxoacyl-[acyl-carrier-protein] synthase III: I636_08805.

[Reaction sequence 37]
1) D-Glucose 1-phosphate <=> dTDP-glucose. dTTP + D-Glucose 1-phosphate <=> Diphosphate + dTDP-glucose (R02328, EC 2.7.7.24). Catalysed by glucose-1-phosphate thymidylyltransferase: I636_16870.
2) dTDP-glucose <=> dTDP-4-oxo-6-deoxy-D-glucose. dTDP-glucose <=> dTDP-4-oxo-6-deoxy-D-glucose + H2O (R06513, EC 4.2.1.46). Catalysed by dTDP-glucose 4,6-dehydratase: I636_16855.
3) dTDP-4-oxo-6-deoxy-D-glucose <=> dTDP-4-dehydro-beta-L-rhamnose (R06514, EC 5.1.3.13). Catalysed by dTDP-4-dehydrorhamnose 3,5-epimerase: I636_16865.
4) dTDP-4-dehydro-beta-L-rhamnose <=> dTDP-L-rhamnose. dTDP-L-rhamnose + NADP+ <=> dTDP-4-dehydro-beta-L-rhamnose + NADPH + H+ (R02777, EC 1.1.1.133). Catalysed by dTDP-4-dehydrorhamnose reductase: I636_16860.

[Reaction sequence 38 (genes listed for only part of it)]
1) D-Glucose 1-phosphate <=> UDP-glucose. UTP + D-Glucose 1-phosphate <=> Diphosphate + UDP-glucose (R00289, EC 2.7.7.9). Catalysed by UTP--glucose-1-phosphate uridylyltransferase: I636_04725.
2) UDP-glucose <=> Amylose. Reaction R00292. No gene is listed for this step.
3) From the substrate of step 1: D-Glucose 1-phosphate <=> ADP-glucose. ATP + D-Glucose 1-phosphate <=> Diphosphate + ADP-glucose (R00948, EC 2.7.7.27). Catalysed by glucose-1-phosphate adenylyltransferase: glgC (I636_08515).
4) ADP-glucose <=> Amylose. ADP-glucose + Amylose <=> ADP + Amylose (R02421, EC 2.4.1.21). Catalysed by starch synthase: glgA (I636_01320).
5) Amylose <=> Starch (R02110, EC 2.4.1.18). Catalysed by 1,4-alpha-glucan branching enzyme: I636_11705.

[Reaction sequence 39]
1) Octanoyl-[acp] <=> [Lipoyl-carrier protein E2]-N6-octanoyl-L-lysine. Octanoyl-[acp] + Lipoyl-carrier protein E2 <=> [Lipoyl-carrier protein E2]-N6-octanoyl-L-lysine + Acyl-carrier protein (R12427, EC 2.3.1.181). Catalysed by lipoyl(octanoyl) transferase: I636_09415.
2) [Lipoyl-carrier protein E2]-N6-octanoyl-L-lysine <=> Enzyme N6-(dihydrolipoyl)lysine. [Lipoyl-carrier protein E2]-N6-octanoyl-L-lysine + [Fe-S] cluster scaffold protein carrying a [4Fe-4S]2+ cluster + 2 S-Adenosyl-L-methionine + 2 Reduced [2Fe-2S] ferredoxin + 8 H+ <=> Enzyme N6-(dihydrolipoyl)lysine + [Fe-S] cluster scaffold protein + 2 Hydrogen sulfide + 4 Fe2+ + 2 L-Methionine + 2 5'-Deoxyadenosine + 2 Oxidized [2Fe-2S] ferredoxin (R12423, EC 2.8.1.8). Catalysed by lipoyl synthase: I636_09410.
3) From the substrate of step 1: Octanoyl-[acp] <=> [Glycine cleavage system H]-N6-octanoyl-L-lysine. Octanoyl-[acp] + Glycine cleavage system H <=> [Glycine cleavage system H]-N6-octanoyl-L-lysine + Acyl-carrier protein (R12428, EC 2.3.1.181). Catalysed by lipoyl(octanoyl) transferase: I636_09415.
4) [Glycine cleavage system H]-N6-octanoyl-L-lysine <=> Dihydrolipoylprotein. [Glycine cleavage system H]-N6-octanoyl-L-lysine + [Fe-S] cluster scaffold protein carrying a [4Fe-4S]2+ cluster + 2 S-Adenosyl-L-methionine + 2 Reduced [2Fe-2S] ferredoxin + 8 H+ <=> Dihydrolipoylprotein + [Fe-S] cluster scaffold protein + 2 Hydrogen sulfide + 4 Fe2+ + 2 L-Methionine + 2 5'-Deoxyadenosine + 2 Oxidized [2Fe-2S] ferredoxin (R12424, EC 2.8.1.8). Catalysed by lipoyl synthase: I636_09410.

[Reaction sequence 40]
1) GMP <=> Guanosine. GMP + H2O <=> Guanosine + Orthophosphate (R01227, EC 3.1.3.-). Catalysed by GMP/IMP 5'-nucleotidase: I636_18745.
2) Guanosine <=> Guanine. Guanosine + Orthophosphate <=> Guanine + alpha-D-Ribose 1-phosphate (R02147, EC 2.4.2.1). Catalysed by purine-nucleoside/S-methyl-5'-thioadenosine phosphorylase / adenosine deaminase: I636_12860; purine/pyrimidine-nucleoside phosphorylase: I636_05435.
3) Guanine <=> Xanthine. Guanine + H2O <=> Xanthine + Ammonia (R01676, EC 3.5.4.3). Catalysed by guanine deaminase: I636_08055.
4) Xanthine <=> Urate. Xanthine + NAD+ + H2O <=> Urate + NADH + H+ (R02103, EC 1.17.1.4). Catalysed by xanthine dehydrogenase YagR molybdenum-binding subunit: I636_14065; xanthine dehydrogenase YagS FAD-binding subunit: I636_14060; xanthine dehydrogenase small subunit: I636_08080; xanthine dehydrogenase large subunit: I636_08075; xanthine dehydrogenase YagT iron-sulfur-binding subunit: I636_14055.

[Reaction sequence 41]
1) L-Glutamate <=> L-Glutamyl 5-phosphate. ATP + L-Glutamate <=> ADP + L-Glutamyl 5-phosphate (R00239, EC 2.7.2.11). Catalysed by glutamate 5-kinase: I636_01815, I636_09620, I636_19170.
2) L-Glutamyl 5-phosphate <=> L-Glutamate 5-semialdehyde. L-Glutamate 5-semialdehyde + Orthophosphate + NADP+ <=> L-Glutamyl 5-phosphate + NADPH + H+ (R03313, EC 1.2.1.41). Catalysed by glutamate-5-semialdehyde dehydrogenase: I636_01820, I636_09625.
3) L-Glutamate 5-semialdehyde <=> (S)-1-Pyrroline-5-carboxylate. L-Glutamate 5-semialdehyde <=> (S)-1-Pyrroline-5-carboxylate + H2O (R03314). Non-enzymatic.
4) (S)-1-Pyrroline-5-carboxylate <=> L-Proline. L-Proline + NADP+ <=> (S)-1-Pyrroline-5-carboxylate + NADPH + H+ (R01251, EC 1.5.1.2). Catalysed by pyrroline-5-carboxylate reductase: I636_14715.

[Reaction sequence 42]
1) alpha-D-Glucose <=> alpha-D-Glucose 6-phosphate. ATP + alpha-D-Glucose <=> ADP + alpha-D-Glucose 6-phosphate (R01786, EC 2.7.1.2). Catalysed by glucokinase: I636_11730, I636_11805.
2) alpha-D-Glucose 6-phosphate <=> D-Glucose 1-phosphate. D-Glucose 1-phosphate <=> alpha-D-Glucose 6-phosphate (R00959, EC 5.4.2.2). Catalysed by phosphoglucomutase: I636_07910.
3) D-Glucose 1-phosphate <=> UDP-glucose. Reaction R00289 (I636_04725), as in step 1 of reaction sequence 38.

[Reaction sequence 43]
1) Choline <=> Betaine aldehyde. Choline + Acceptor <=> Betaine aldehyde + Reduced acceptor (R01025, EC 1.1.99.1). Catalysed by choline dehydrogenase: I636_13940.
2) Betaine aldehyde <=> Betaine. Betaine aldehyde + NAD+ + H2O <=> Betaine + NADH + 2 H+ (R02565, EC 1.2.1.8). Catalysed by betaine-aldehyde dehydrogenase: I636_13935. Alternatively: Betaine aldehyde + NADP+ + H2O <=> Betaine + NADPH + 2 H+ (R02566, EC 1.2.1.8). Catalysed by betaine-aldehyde dehydrogenase: I636_13935.

[Reaction sequence 44]
1) Phosphatidate <=> CDP-diacylglycerol. CTP + Phosphatidate <=> Diphosphate + CDP-diacylglycerol (R01799, EC 2.7.7.41). Catalysed by phosphatidate cytidylyltransferase: I636_04850.
2) CDP-diacylglycerol <=> Phosphatidylserine. CDP-diacylglycerol + L-Serine <=> CMP + Phosphatidylserine (R01800, EC 2.7.8.8). Catalysed by CDP-diacylglycerol---serine O-phosphatidyltransferase: I636_12830.
3) Phosphatidylserine <=> Phosphatidylethanolamine. Phosphatidylserine <=> Phosphatidylethanolamine + CO2 (R02055, EC 4.1.1.65). Catalysed by phosphatidylserine decarboxylase: psd (I636_02510).

[Reaction sequence 45]
1) Carbamoyl phosphate + L-Ornithine <=> L-Citrulline. Carbamoyl phosphate + L-Ornithine <=> Orthophosphate + L-Citrulline (R01398, EC 2.1.3.3). Catalysed by ornithine carbamoyltransferase: I636_02415.
2) L-Citrulline + L-Aspartate <=> N-(L-Arginino)succinate. ATP + L-Citrulline + L-Aspartate <=> AMP + Diphosphate + N-(L-Arginino)succinate (R01954, EC 6.3.4.5). Catalysed by argininosuccinate synthase: I636_02410.
3) N-(L-Arginino)succinate <=> L-Arginine + Fumarate. N-(L-Arginino)succinate <=> Fumarate + L-Arginine (R01086, EC 4.3.2.1). Catalysed by argininosuccinate lyase: I636_02405.

[Reaction sequence 46]
1) D-Fructose 6-phosphate <=> D-Mannose 6-phosphate. D-Mannose 6-phosphate <=> D-Fructose 6-phosphate (R00772, EC 5.3.1.8). Catalysed by mannose-6-phosphate isomerase: I636_08245; mannose-1-phosphate guanylyltransferase / mannose-6-phosphate isomerase: I636_16840.
2) D-Mannose 6-phosphate <=> D-Mannose 1-phosphate (R01818, EC 5.4.2.8). Catalysed by phosphomannomutase: I636_09865.
3) D-Mannose 1-phosphate <=> GDP-mannose. GTP + D-Mannose 1-phosphate <=> Diphosphate + GDP-mannose (R00885, EC 2.7.7.13). Catalysed by mannose-1-phosphate guanylyltransferase / mannose-6-phosphate isomerase: I636_16840.

[Reaction sequence 47]
1) L-Serine <=> O-Acetyl-L-serine. L-Serine + Acetyl-CoA <=> O-Acetyl-L-serine + CoA (R00586, EC 2.3.1.30). Catalysed by serine O-acetyltransferase: I636_00950, I636_13430.
2) O-Acetyl-L-serine + Hydrogen sulfide <=> L-Cysteine. O-Acetyl-L-serine + Hydrogen sulfide <=> L-Cysteine + Acetate (R00897, EC 2.5.1.47). Catalysed by cysteine synthase: I636_06320.

[Reaction sequence 48]
1) L-Glutamate <=> gamma-L-Glutamyl-L-cysteine. ATP + L-Glutamate + L-Cysteine <=> ADP + Orthophosphate + gamma-L-Glutamyl-L-cysteine (R00894, EC 6.3.2.2). Catalysed by glutamate---cysteine ligase: I636_06395.
2) gamma-L-Glutamyl-L-cysteine <=> Glutathione. ATP + gamma-L-Glutamyl-L-cysteine + Glycine <=> ADP + Orthophosphate + Glutathione (R00497, EC 6.3.2.3). Catalysed by glutathione synthase: I636_14680.

[Reaction sequence 49]
1) Acetyl-CoA <=> Acetyl phosphate. Acetyl-CoA + Orthophosphate <=> CoA + Acetyl phosphate (R00230, EC 2.3.1.8). Catalysed by phosphate acetyltransferase: I636_07650.
2) Acetyl phosphate <=> Acetate. ATP + Acetate <=> ADP + Acetyl phosphate (R00315, EC 2.7.2.1). Catalysed by acetate kinase: I636_07645, I636_15965.

[Reaction sequence 50]
1) Starch <=> D-Glucose 1-phosphate. Starch + Orthophosphate <=> Amylose + D-Glucose 1-phosphate (R02111, EC 2.4.1.1). Catalysed by glycogen phosphorylase: I636_07915; 4-alpha-glucanotransferase: malQ (I636_11710); pullulanase: I636_09935.
2) D-Glucose 1-phosphate <=> D-Glucose 6-phosphate (R08639, EC 5.4.2.2). Catalysed by phosphoglucomutase: I636_07910.

[Reaction sequence 51]
1) L-Proline <=> (S)-1-Pyrroline-5-carboxylate. L-Proline + Quinone <=> (S)-1-Pyrroline-5-carboxylate + Hydroquinone (R01253, EC 1.5.5.2). Catalysed by RHH-type transcriptional regulator, proline utilization regulon repressor / proline dehydrogenase / delta 1-pyrroline-5-carboxylate dehydrogenase: I636_03025.
2) (S)-1-Pyrroline-5-carboxylate <=> L-Glutamate 5-semialdehyde. L-Glutamate 5-semialdehyde <=> (S)-1-Pyrroline-5-carboxylate + H2O (R03314). Non-enzymatic.
3) L-Glutamate 5-semialdehyde <=> L-Glutamate. L-Glutamate 5-semialdehyde + NADP+ + H2O <=> L-Glutamate + NADPH + H+ (R13148, EC 1.2.1.88). Catalysed by RHH-type transcriptional regulator, proline utilization regulon repressor / proline dehydrogenase / delta 1-pyrroline-5-carboxylate dehydrogenase: I636_03025.

[Reaction sequence 52]
1) UDP-glucose <=> UDP-glucuronate. UDP-glucose + H2O + 2 NAD+ <=> UDP-glucuronate + 2 NADH + 2 H+ (R00286, EC 1.1.1.22). Catalysed by UDPglucose 6-dehydrogenase: I636_16845.
2) UDP-glucuronate <=> UDP-D-galacturonate (R01385, EC 5.1.3.6). Catalysed by UDP-glucuronate 4-epimerase: I636_13580.

[Reaction sequence 53]
1) UDP-N-acetyl-alpha-D-glucosamine <=> UDP-N-acetyl-D-mannosamine (R00420, EC 5.1.3.14). Catalysed by UDP-N-acetylglucosamine 2-epimerase (non-hydrolysing): I636_13650.
2) UDP-N-acetyl-D-mannosamine <=> UDP-N-acetyl-D-mannosaminouronate. UDP-N-acetyl-D-mannosamine + 2 NAD+ + H2O <=> UDP-N-acetyl-D-mannosaminouronate + 2 NADH + 2 H+ (R03317, EC 1.1.1.336). Catalysed by UDP-N-acetyl-D-mannosaminuronic acid dehydrogenase: I636_13645.

[Reaction sequence 54 (genes listed for only part of it)]
1) CO2 + D-Ribulose 1,5-bisphosphate <=> 3-Phospho-D-glycerate. Reaction R00024. No gene is listed for this step.
2) 3-Phospho-D-glycerate <=> 3-Phospho-D-glyceroyl phosphate. Reaction R01512 (pgk), as in step 4 of reaction sequence 12.
3) 3-Phospho-D-glyceroyl phosphate <=> D-Glyceraldehyde 3-phosphate. Reaction R01061 (I636_11680, I636_11715), as in step 5 of reaction sequence 12.
4) D-Glyceraldehyde 3-phosphate <=> Glycerone phosphate. Reaction R01015 (I636_09530), as in step 6 of reaction sequence 12.
5) D-Glyceraldehyde 3-phosphate + Glycerone phosphate <=> D-Fructose 1,6-bisphosphate. Reaction R01068 (I636_04070), as in step 7 of reaction sequence 12.
6) D-Fructose 1,6-bisphosphate <=> D-Fructose 6-phosphate. Reaction R00762 (I636_01015), as in step 8 of reaction sequence 12.
7) D-Fructose 6-phosphate + D-Glyceraldehyde 3-phosphate <=> D-Erythrose 4-phosphate + D-Xylulose 5-phosphate (R01067, EC 2.2.1.1). Catalysed by transketolase: I636_04055, I636_18905.
8) D-Erythrose 4-phosphate + Glycerone phosphate <=> Sedoheptulose 1,7-bisphosphate. Sedoheptulose 1,7-bisphosphate <=> Glycerone phosphate + D-Erythrose 4-phosphate (R01829, EC 4.1.2.13). Catalysed by fructose-bisphosphate aldolase, class I: I636_04070.
9) From the product of step 7: D-Erythrose 4-phosphate + D-Fructose 6-phosphate <=> Sedoheptulose 7-phosphate + D-Glyceraldehyde 3-phosphate. Sedoheptulose 7-phosphate + D-Glyceraldehyde 3-phosphate <=> D-Erythrose 4-phosphate + D-Fructose 6-phosphate (R08575, EC 2.2.1.2). Catalysed by transaldolase: I636_18920.
10) From the product of step 8: Sedoheptulose 1,7-bisphosphate <=> Sedoheptulose 7-phosphate. Reaction R01845. No gene is listed for this step.

Name of this pathway: Metabolic pathways - Alteromonas mediterranea UM4b
KEGG pathway amad01100
